Nucleotide metabolism - Erysipelothrix larvae
KEGG pathway erl01232
Organism: Erysipelothrix larvae (Prokaryotes > Bacteria > other Bacillota > Erysipelothrix)
Derived from the reference map by orthology, which does not show that the pathway is active here.
Class: Pathway map

Deoxyribonucleotide biosynthesis, ADP/GDP/CDP/UDP => dATP/dGTP/dCTP/dUTP (module M00053, complete in this genome)
1. ADP => dADP. dADP + Thioredoxin disulfide + H2O <=> Thioredoxin + ADP (R02017, EC 1.17.4.1). Catalysed by ribonucleoside-diphosphate reductase alpha chain: AOC36_10170; ribonucleoside-diphosphate reductase beta chain: AOC36_10165.
2. dADP <=> dATP. ATP + dADP <=> ADP + dATP (R01137, EC 2.7.4.6). Catalysed by nucleoside-diphosphate kinase: AOC36_11310.
3. New starting compound: GDP => dGDP. dGDP + Thioredoxin disulfide + H2O <=> GDP + Thioredoxin (R02019, EC 1.17.4.1). Catalysed by ribonucleoside-diphosphate reductase alpha chain: AOC36_10170; ribonucleoside-diphosphate reductase beta chain: AOC36_10165.
4. dGDP <=> dGTP. ATP + dGDP <=> ADP + dGTP (R01857, EC 2.7.4.6). Catalysed by nucleoside-diphosphate kinase: AOC36_11310.
5. New starting compound: CDP => dCDP. dCDP + Thioredoxin disulfide + H2O <=> Thioredoxin + CDP (R02024, EC 1.17.4.1). Catalysed by ribonucleoside-diphosphate reductase alpha chain: AOC36_10170; ribonucleoside-diphosphate reductase beta chain: AOC36_10165.
6. dCDP <=> dCTP. ATP + dCDP <=> ADP + dCTP (R02326, EC 2.7.4.6). Catalysed by nucleoside-diphosphate kinase: AOC36_11310.
7. New starting compound: UDP <=> dUDP. dUDP + Thioredoxin disulfide + H2O <=> Thioredoxin + UDP (R02018, EC 1.17.4.1). Catalysed by ribonucleoside-diphosphate reductase alpha chain: AOC36_10170; ribonucleoside-diphosphate reductase beta chain: AOC36_10165.
8. dUDP <=> dUTP. ATP + dUDP <=> ADP + dUTP (R02331, EC 2.7.4.6). Catalysed by nucleoside-diphosphate kinase: AOC36_11310.

Guanine ribonucleotide biosynthesis, IMP => GDP,GTP (module M00050, complete in this genome)
1. IMP => Xanthosine 5'-phosphate. IMP + NAD+ + H2O <=> Xanthosine 5'-phosphate + NADH + H+ (R01130, EC 1.1.1.205). Catalysed by IMP dehydrogenase: AOC36_02815.
2. Xanthosine 5'-phosphate => GMP. ATP + Xanthosine 5'-phosphate + Ammonia <=> AMP + Diphosphate + GMP (R01230, EC 6.3.5.2). Catalysed by GMP synthase (glutamine-hydrolysing): AOC36_02820. Alternatively: ATP + Xanthosine 5'-phosphate + L-Glutamine + H2O <=> AMP + Diphosphate + GMP + L-Glutamate (R01231, EC 6.3.5.2). Catalysed by GMP synthase (glutamine-hydrolysing): AOC36_02820.
3. GMP <=> GDP. ATP + GMP <=> ADP + GDP (R00332, EC 2.7.4.8). Catalysed by guanylate kinase: AOC36_05435.
4. GDP <=> GTP. ATP + GDP <=> ADP + GTP (R00330, EC 2.7.4.6). Catalysed by nucleoside-diphosphate kinase: AOC36_11310.

Pyrimidine ribonucleotide biosynthesis, UMP => UDP/UTP,CDP/CTP (module M00052, complete in this genome)
1. UMP <=> UDP. ATP + UMP <=> ADP + UDP (R00158, EC 2.7.4.22). Catalysed by uridylate kinase: pyrH (AOC36_04160).
2. UDP <=> UTP. ATP + UDP <=> ADP + UTP (R00156, EC 2.7.4.6). Catalysed by nucleoside-diphosphate kinase: AOC36_11310.
3. UTP => CTP. ATP + UTP + Ammonia <=> ADP + Orthophosphate + CTP (R00571, EC 6.3.4.2). Catalysed by CTP synthase: AOC36_11240. Alternatively: ATP + UTP + L-Glutamine + H2O <=> ADP + Orthophosphate + CTP + L-Glutamate (R00573, EC 6.3.4.2). Catalysed by CTP synthase: AOC36_11240.
4. CTP <=> CDP. ATP + CDP <=> ADP + CTP (R00570, EC 2.7.4.6). Catalysed by nucleoside-diphosphate kinase: AOC36_11310.

Adenine ribonucleotide biosynthesis, IMP => ADP,ATP (module M00049, complete in this genome)
1. IMP => N6-(1,2-Dicarboxyethyl)-AMP. GTP + IMP + L-Aspartate <=> GDP + Orthophosphate + N6-(1,2-Dicarboxyethyl)-AMP (R01135, EC 6.3.4.4). Catalysed by adenylosuccinate synthase: AOC36_09825.
2. N6-(1,2-Dicarboxyethyl)-AMP => AMP. N6-(1,2-Dicarboxyethyl)-AMP <=> Fumarate + AMP (R01083, EC 4.3.2.2). Catalysed by adenylosuccinate lyase: AOC36_10215.
3. AMP <=> ADP. ATP + AMP <=> 2 ADP (R00127, EC 2.7.4.3). Catalysed by adenylate kinase: AOC36_06100.
4. ADP <=> ATP. ATP + NDP <=> ADP + Nucleoside triphosphate (R00331, EC 2.7.4.6). Catalysed by nucleoside-diphosphate kinase: AOC36_11310.

Pyrimidine deoxyribonucleotide biosynthesis, UDP => dTTP (module M00938, partly present)
1. UDP <=> dUDP. Reaction R02018 (AOC36_10170, AOC36_10165), as in step 7 of module M00053.
2. dUDP <=> dUTP. Reaction R02331 (AOC36_11310), as in step 8 of module M00053.
3. dUTP => dUMP. Reaction R02100. No gene is listed for this step.
4. dUMP => dTMP. dUMP + 5,10-Methylenetetrahydrofolate <=> Dihydrofolate + dTMP (R02101, EC 2.1.1.45). Catalysed by thymidylate synthase: AOC36_05205.
5. dTMP => dTDP. ATP + dTMP <=> ADP + dTDP (R02094, EC 2.7.4.9). Catalysed by dTMP kinase: AOC36_11440.
6. dTDP <=> dTTP. ATP + dTDP <=> ADP + dTTP (R02093, EC 2.7.4.6). Catalysed by nucleoside-diphosphate kinase: AOC36_11310.

Guanine ribonucleotide degradation, GMP => Urate (module M00959, partly present)
1. GMP => Guanosine. GMP + H2O <=> Guanosine + Orthophosphate (R01227, EC 3.1.3.5). Catalysed by 5'-nucleotidase / UDP-sugar diphosphatase: AOC36_02850.
2. Guanosine <=> Guanine. Guanosine + Orthophosphate <=> Guanine + alpha-D-Ribose 1-phosphate (R02147, EC 2.4.2.1). Catalysed by purine-nucleoside phosphorylase: AOC36_02085; purine-nucleoside phosphorylase: AOC36_04590, AOC36_07960.
3. Guanine => Xanthine. Reaction R01676. No gene is listed for this step.
4. Xanthine => Urate. Reaction R02103 or R02107. No gene is listed for this step.

Further reactions
- IMP => Inosine. IMP + H2O <=> Inosine + Orthophosphate (R01126, EC 3.1.3.5). Catalysed by 5'-nucleotidase / UDP-sugar diphosphatase: AOC36_02850.
- AMP => Adenosine. AMP + H2O <=> Adenosine + Orthophosphate (R00183, EC 3.1.3.5). Catalysed by 5'-nucleotidase / UDP-sugar diphosphatase: AOC36_02850.
- Inosine <=> Hypoxanthine. Inosine + Orthophosphate <=> Hypoxanthine + alpha-D-Ribose 1-phosphate (R01863, EC 2.4.2.1). Catalysed by purine-nucleoside phosphorylase: AOC36_02085; purine-nucleoside phosphorylase: AOC36_04590, AOC36_07960.
- Adenine <=> AMP. AMP + Diphosphate <=> Adenine + 5-Phospho-alpha-D-ribose 1-diphosphate (R00190, EC 2.4.2.7). Catalysed by adenine phosphoribosyltransferase: AOC36_04100.
- Adenine => Hypoxanthine. Adenine + H2O <=> Hypoxanthine + Ammonia (R01244, EC 3.5.4.2). Catalysed by adenine deaminase: AOC36_05660, AOC36_07450.
- Hypoxanthine => IMP. IMP + Diphosphate <=> Hypoxanthine + 5-Phospho-alpha-D-ribose 1-diphosphate (R01132, EC 2.4.2.8). Catalysed by hypoxanthine phosphoribosyltransferase: AOC36_11005.
- GMP => IMP. IMP + Ammonia + NADP+ <=> GMP + NADPH + H+ (R01134, EC 1.7.1.7). Catalysed by GMP reductase: AOC36_11425.
- dGMP => Deoxyguanosine. dGMP + H2O <=> Deoxyguanosine + Orthophosphate (R01968, EC 3.1.3.5). Catalysed by 5'-nucleotidase / UDP-sugar diphosphatase: AOC36_02850.
- Deoxyguanosine <=> Guanine. Deoxyguanosine + Orthophosphate <=> Guanine + 2-Deoxy-D-ribose 1-phosphate (R01969, EC 2.4.2.1). Catalysed by purine-nucleoside phosphorylase: AOC36_02085; purine-nucleoside phosphorylase: AOC36_04590, AOC36_07960.
- Guanine => GMP. GMP + Diphosphate <=> Guanine + 5-Phospho-alpha-D-ribose 1-diphosphate (R01229, EC 2.4.2.22, 2.4.2.8). Catalysed by hypoxanthine phosphoribosyltransferase: AOC36_11005; xanthine phosphoribosyltransferase: AOC36_08050.
- dGMP <=> dGDP. ATP + dGMP <=> ADP + dGDP (R02090, EC 2.7.4.8). Catalysed by guanylate kinase: AOC36_05435.
- Uracil => UMP. UMP + Diphosphate <=> Uracil + 5-Phospho-alpha-D-ribose 1-diphosphate (R00966, EC 2.4.2.9). Catalysed by uracil phosphoribosyltransferase: AOC36_11030; pyrimidine operon attenuation protein / uracil phosphoribosyltransferase: AOC36_04505, AOC36_07790.
- UMP => Uridine. UMP + H2O <=> Uridine + Orthophosphate (R00963, EC 3.1.3.5). Catalysed by 5'-nucleotidase / UDP-sugar diphosphatase: AOC36_02850.
- Uridine => UMP. ATP + Uridine <=> ADP + UMP (R00964, EC 2.7.1.48). Catalysed by uridine kinase: AOC36_06005.
- Uridine => UMP. GTP + Uridine <=> GDP + UMP (R00968, EC 2.7.1.48). Catalysed by uridine kinase: AOC36_06005.
- Uridine <=> Uracil. Uridine + Orthophosphate <=> Uracil + alpha-D-Ribose 1-phosphate (R01876, EC 2.4.2.2). Catalysed by pyrimidine-nucleoside phosphorylase: deoA (AOC36_05195).
- CMP => Cytidine. CMP + H2O <=> Cytidine + Orthophosphate (R00511, EC 3.1.3.5). Catalysed by 5'-nucleotidase / UDP-sugar diphosphatase: AOC36_02850.
- Cytidine => CMP. ATP + Cytidine <=> ADP + CMP (R00513, EC 2.7.1.48). Catalysed by uridine kinase: AOC36_06005.
- CMP <=> CDP. ATP + CMP <=> ADP + CDP (R00512, EC 2.7.4.25). Catalysed by CMP/dCMP kinase: AOC36_04960.
- Cytidine => CMP. GTP + Cytidine <=> GDP + CMP (R00517, EC 2.7.1.48). Catalysed by uridine kinase: AOC36_06005.
- Cytidine => Uridine. Cytidine + H2O <=> Uridine + Ammonia (R01878, EC 3.5.4.5). Catalysed by cytidine deaminase: AOC36_05060.
- Cytidine <=> Cytosine. Cytidine + Orthophosphate <=> Cytosine + alpha-D-Ribose 1-phosphate (R02296, EC 2.4.2.2). Catalysed by pyrimidine-nucleoside phosphorylase: deoA.
- dCMP => dUMP. dCMP + H2O <=> dUMP + Ammonia (R01663, EC 3.5.4.12). Catalysed by dCMP deaminase: AOC36_07690.
- dUMP => dUDP. ATP + dUMP <=> ADP + dUDP (R02098, EC 2.7.4.9). Catalysed by dTMP kinase: AOC36_11440.
- dUMP => Deoxyuridine. dUMP + H2O <=> Deoxyuridine + Orthophosphate (R02102, EC 3.1.3.5). Catalysed by 5'-nucleotidase / UDP-sugar diphosphatase: AOC36_02850.
- Deoxyuridine => dUMP. ATP + Deoxyuridine <=> ADP + dUMP (R02099, EC 2.7.1.21). Catalysed by thymidine kinase: AOC36_11055.
- dCMP => Deoxycytidine. dCMP + H2O <=> Deoxycytidine + Orthophosphate (R01664, EC 3.1.3.5). Catalysed by 5'-nucleotidase / UDP-sugar diphosphatase: AOC36_02850.
- dCMP <=> dCDP. ATP + dCMP <=> ADP + dCDP (R01665, EC 2.7.4.25). Catalysed by CMP/dCMP kinase: AOC36_04960.
- Deoxycytidine => Deoxyuridine. Deoxycytidine + H2O <=> Deoxyuridine + Ammonia (R02485, EC 3.5.4.5). Catalysed by cytidine deaminase: AOC36_05060.
- dTMP => Thymidine. dTMP + H2O <=> Thymidine + Orthophosphate (R01569, EC 3.1.3.5). Catalysed by 5'-nucleotidase / UDP-sugar diphosphatase: AOC36_02850.
- Thymidine => dTMP. ATP + Thymidine <=> ADP + dTMP (R01567, EC 2.7.1.21). Catalysed by thymidine kinase: AOC36_11055.
- Thymidine <=> Thymine. Thymidine + Orthophosphate <=> Thymine + 2-Deoxy-D-ribose 1-phosphate (R01570, EC 2.4.2.2). Catalysed by pyrimidine-nucleoside phosphorylase: deoA.
- dTTP => dTMP. dTTP + H2O <=> dTMP + Diphosphate (R11323, EC 3.6.1.-). Catalysed by nucleoside triphosphate pyrophosphatase: AOC36_01925.
- Adenosine <=> Adenine. Adenosine + Orthophosphate <=> Adenine + alpha-D-Ribose 1-phosphate (R01561, EC 2.4.2.1). Catalysed by purine-nucleoside phosphorylase: AOC36_02085; purine-nucleoside phosphorylase: AOC36_04590, AOC36_07960.
- Xanthine => Xanthosine 5'-phosphate. Xanthosine 5'-phosphate + Diphosphate <=> Xanthine + 5-Phospho-alpha-D-ribose 1-diphosphate (R02142, EC 2.4.2.22, 2.4.2.8). Catalysed by hypoxanthine phosphoribosyltransferase: AOC36_11005; xanthine phosphoribosyltransferase: AOC36_08050.
- Xanthosine 5'-phosphate => Xanthosine. Xanthosine 5'-phosphate + H2O <=> Xanthosine + Orthophosphate (R02719, EC 3.1.3.5). Catalysed by 5'-nucleotidase / UDP-sugar diphosphatase: AOC36_02850.
- Xanthosine <=> Xanthine. Xanthosine + Orthophosphate <=> Xanthine + alpha-D-Ribose 1-phosphate (R02297, EC 2.4.2.1). Catalysed by purine-nucleoside phosphorylase: AOC36_02085; purine-nucleoside phosphorylase: AOC36_04590, AOC36_07960.
- ATP => dATP. ATP + Formate <=> dATP + CO2 + H2O (R11634, EC 1.1.98.6). Catalysed by ribonucleoside-triphosphate reductase (formate): AOC36_01815.
- GTP => dGTP. GTP + Formate <=> dGTP + CO2 + H2O (R11633, EC 1.1.98.6). Catalysed by ribonucleoside-triphosphate reductase (formate): AOC36_01815.
- UTP => UMP. UTP + H2O <=> UMP + Diphosphate (R00662, EC 3.6.1.-). Catalysed by nucleoside triphosphate pyrophosphatase: AOC36_01925.
- UTP => dUTP. UTP + Formate <=> dUTP + CO2 + H2O (R11635, EC 1.1.98.6). Catalysed by ribonucleoside-triphosphate reductase (formate): AOC36_01815.
- CTP => CMP. CTP + H2O <=> CMP + Diphosphate (R00515, EC 3.6.1.-). Catalysed by nucleoside triphosphate pyrophosphatase: AOC36_01925.
- CTP => dCTP. CTP + Formate <=> dCTP + CO2 + H2O (R11636, EC 1.1.98.6). Catalysed by ribonucleoside-triphosphate reductase (formate): AOC36_01815.
- XTP => Xanthosine 5'-phosphate. XTP + H2O <=> Xanthosine 5'-phosphate + Diphosphate (R02720, EC 3.6.1.66). Catalysed by XTP/dITP diphosphohydrolase: AOC36_05595.
- dIDP <=> dITP. ATP + dIDP <=> ADP + dITP (R03530, EC 2.7.4.6). Catalysed by nucleoside-diphosphate kinase: AOC36_11310.
- dITP => 2'-Deoxyinosine 5'-phosphate. dITP + H2O <=> 2'-Deoxyinosine 5'-phosphate + Diphosphate (R03531, EC 3.6.1.66). Catalysed by XTP/dITP diphosphohydrolase: AOC36_05595.
- 2'-Deoxyinosine 5'-phosphate => Deoxyinosine. 2'-Deoxyinosine 5'-phosphate + H2O <=> Deoxyinosine + Orthophosphate (R12958, EC 3.1.3.5). Catalysed by 5'-nucleotidase / UDP-sugar diphosphatase: AOC36_02850.
- Deoxyinosine <=> Hypoxanthine. Deoxyinosine + Orthophosphate <=> Hypoxanthine + 2-Deoxy-D-ribose 1-phosphate (R02748, EC 2.4.2.1). Catalysed by purine-nucleoside phosphorylase: AOC36_02085; purine-nucleoside phosphorylase: AOC36_04590, AOC36_07960.
- IDP <=> ITP. ATP + IDP <=> ADP + ITP (R00722, EC 2.7.4.6). Catalysed by nucleoside-diphosphate kinase: AOC36_11310.
- dAMP <=> dADP. ATP + dAMP <=> ADP + dADP (R01547, EC 2.7.4.3). Catalysed by adenylate kinase: AOC36_06100.
- dAMP => Deoxyadenosine. dAMP + H2O <=> Deoxyadenosine + Orthophosphate (R02088, EC 3.1.3.5). Catalysed by 5'-nucleotidase / UDP-sugar diphosphatase: AOC36_02850.
- Deoxyadenosine <=> Adenine. Deoxyadenosine + Orthophosphate <=> Adenine + 2-Deoxy-D-ribose 1-phosphate (R02557, EC 2.4.2.1). Catalysed by purine-nucleoside phosphorylase: AOC36_02085; purine-nucleoside phosphorylase: AOC36_04590, AOC36_07960.

Modules complete in this genome
- Adenine ribonucleotide biosynthesis, IMP => ADP,ATP (M00049)
- Guanine ribonucleotide biosynthesis, IMP => GDP,GTP (M00050)
- Pyrimidine ribonucleotide biosynthesis, UMP => UDP/UTP,CDP/CTP (M00052)
- Deoxyribonucleotide biosynthesis, ADP/GDP/CDP/UDP => dATP/dGTP/dCTP/dUTP (M00053)
